2702.148 (emmamglass/bacterialvaginosis_interactions): Thiamine metabolism
Organism: Gardnerella vaginalis
7 reactions and 5 genes.
The model file names no subsystems; reactions are grouped by the subsystem or pathway that their identifiers have in BiGG, VMH, KEGG or MetaCyc, so a group may be only a fragment of its pathway.
Identifiers like gva:HMPREF0424_1158 are KEGG genes, often of other species, which seem to stand in for this genome's matching genes.

reaction | equation | compartment | EC | gene rule | PMID
Hydroxyethylthiazole Kinase | 4-Methyl-5--2-hydroxyethyl-thiazole + ATP ⇌ 4-Methyl-5--2-phosphoethyl-thiazole + ADP + H+ | cytosol | 2.7.1.50 | gva:HMPREF0424_1158 | -
glycine oxidase | Glycine → Iminoglycine + 2 H+ | cytosol | 1.4.3.19 | gva:HMPREF0424_1286 | -
Hydroxymethylpyrimidine Kinase (Phosphorylating) | Toxopyrimidine + ATP ⇌ ADP + H+ + 4-Amino-5-phosphomethyl-2-methylpyrimidine | cytosol | 2.7.1.49 | gva:HMPREF0424_1159 | -
Hydroxymethylpyrimidine Phosphokinase | 4-Amino-5-phosphomethyl-2-methylpyrimidine + ATP ⇌ 4-Amino-2-methyl-5-diphosphomethylpyrimidine + ADP | cytosol | 2.7.4.7 | gva:HMPREF0424_1159 | -
Rxnqt-4191.D | Thiamine phosphate + H2O → Thiamin + Phosphate + H+ | cytosol | 3.1.3.-, 3.1.3.100, 3.1.3.2 | psuu:Psuf_007680 | -
Thiamine Pyrophosphokinase | ATP + Thiamin ⇌ AMP + TPP + H+ | cytosol | 2.7.6.2 | gva:HMPREF0424_0473 | -
Thiamin Diphosphate Phosphohydrolase | H2O + TPP ⇌ Phosphate + H+ + Thiamine phosphate | cytosol | 3.6.1.15 | psuu:Psuf_007680 | -